SRR22360819_bin.4 (ParkinsonLab/Chicken_microbiome): L-glutamine biosynthesis I
Organism: an organism or community that the file does not name
3 reactions and 1 gene.

- ATP + NH3 + L-Glutamate -> H+ + ADP + Phosphate + L-Glutamine in the cytosol. L-Glutamate:ammonia ligase (ADP-forming) (EC 6.3.1.2), encoded by k141_184456_2_2014.
- ATP + NH3 + Undecaprenyl-diphospho-N-acetylmuramoyl-(N-acetylglucosamine)-L-alanyl-D-glutamyl-L-lysyl-D-alanyl-D-alanine -> H+ + ADP + Phosphate + Undecaprenyl-diphospho-N-acetylmuramoyl-(N-acetylglucosamine)-L-alanyl-D-glutaminyl-L-lysyl-D-alanyl-D-alanine in the cytosol. glutamine synthetase, putative (EC 6.3.1.2), encoded by k141_184456_2_2014.
- ATP + NH3 + Undecaprenyl-diphospho-N-acetylmuramoyl--N-acetylglucosamine-L-ala-D-glu-meso-2-6-diaminopimeloyl-D-ala-D-ala -> H+ + ADP + Phosphate + Undecaprenyl-diphospho-N-acetylmuramoyl-(N-acetylglucosamine)-L-alanyl-D-glutaminyl-meso-2,6-diaminopimeloyl-D-alanyl-D-alanine in the cytosol. glutamine synthetase, putative (EC 6.3.1.2), encoded by k141_184456_2_2014.